One subsystem of KBase model GCF_000012745.1, a genome-scale metabolic model of Thiobacillus denitrificans ATCC 25259: 3 reactions and 3 genes.
The model file names no subsystems; reactions are grouped by the subsystem or pathway that their identifiers have in BiGG, VMH, KEGG or MetaCyc, so a group may be only a fragment of its pathway.

- ATP + L-Alanine + UDP-MurNAc => ADP + Phosphate + H+ + UDP-N-acetylmuramoyl-L-alanine in the cytosol. UDP-N-acetylmuramate:L-alanine ligase (ADP-forming) (EC 6.3.2.8), encoded by TBD_RS00600.
- ATP + D-Glutamate + UDP-N-acetylmuramoyl-L-alanine => ADP + Phosphate + H+ + UDP-N-acetylmuramoyl-L-alanyl-D-glutamate in the cytosol. UDP-N-acetylmuramoyl-L-alanine:D-glutamate ligase(ADP-forming) (EC 6.3.2.9), encoded by TBD_RS00585.
- L-Glutamate <=> D-Glutamate in the cytosol. glutamate racemase (EC 5.1.1.3), encoded by TBD_RS07605.

Subsystem: D-Glutamine and D-glutamate metabolism